One subsystem of coreModel_gimme (diCenzo-GC/Tn-Core), a genome-scale metabolic model of an organism or community that the file does not name: 12 reactions and 10 genes.
The model file names no subsystems; reactions are grouped by the subsystem or pathway that their identifiers have in BiGG, VMH, KEGG or MetaCyc, so a group may be only a fragment of its pathway.

1. Isocitrate:NADP+ oxidoreductase (decarboxylating), EC 1.1.1.42
   NADP + Isocitrate <=> H+ + NADPH + Oxalosuccinate  (cytosol)
   Genes: smc00480
   Note: PROTEIN_ASSOCIATION:icd;KEGG_RID:R01899;PROTEIN_CLASS:1.1.1.42

2. Oxalosuccinate:NADP+ oxidoreductase (decarboxylating), EC 1.1.1.42, 4.1.1.-
   H+ + Oxalosuccinate => CO2 + 2-Oxoglutarate  (cytosol)
   Genes: smc00480
   Note: PROTEIN_ASSOCIATION:icd;KEGG_RID:R00268;PROTEIN_CLASS:1.1.1.42

3. 2-Oxoglutarate:Thiamin diphosphate 2-oxidoreductase(decarboxylating, EC 1.2.4.2
   H+ + 2-Oxoglutarate + TPP => CO2 + 3-Carboxy-1-hydroxypropyl-ThPP  (cytosol)
   Genes: smc02482
   Note: PROTEIN_ASSOCIATION:sucA;KEGG_RID:R00621;PROTEIN_CLASS:1.2.4.2

4. 3-Carboxy-1-hydroxypropyl-ThPP:lipoamde, EC 1.2.4.2
   Lipoamide + 3-Carboxy-1-hydroxypropyl-ThPP => TPP + S-Succinyldihydrolipoamide  (cytosol)
   Genes: smc02482
   Note: PROTEIN_ASSOCIATION:sucA;KEGG_RID:R03316;PROTEIN_CLASS:1.2.4.2

5. succinyl-CoA:enzyme N6-(dihydrolipoyl)lysine S-succinyltransferase, EC 2.3.1.61
   Dihydrolipoamide + Succinyl-CoA <=> CoA + S-Succinyldihydrolipoamide  (cytosol)
   Genes: smc02483 and smc02482
   Note: PROTEIN_ASSOCIATION:(sucB and sucA);KEGG_RID:R02570;PROTEIN_CLASS:2.3.1.61

6. (S)-malate:NAD+ oxidoreductase, EC 1.1.1.299, 1.1.1.37
   NAD + L-Malate <=> H+ + NADH + Oxaloacetate  (cytosol)
   Genes: smc02479
   Note: PROTEIN_ASSOCIATION:mdh;KEGG_RID:R00342;PROTEIN_CLASS:1.1.1.37

7. Citrate oxaloacetate-lyase ((pro-3S)-CH2COO- -> acetyl-CoA), EC 2.3.3.1, 2.3.3.16, 2.3.3.3
   Acetyl-CoA + H2O + Oxaloacetate => H+ + CoA + Citrate  (cytosol)
   Genes: smc02087
   Note: PROTEIN_ASSOCIATION:gltA;KEGG_RID:R00351;PROTEIN_CLASS:2.3.3.1

8. citrate hydro-lyase, EC 4.2.1.3, 4.2.1.4
   Citrate <=> H2O + cis-Aconitate  (cytosol)
   Genes: smc03846
   Note: PROTEIN_ASSOCIATION:acnA;KEGG_RID:R01325;PROTEIN_CLASS:4.2.1.3

9. isocitrate hydro-lyase, EC 4.2.1.3
   Isocitrate <=> H2O + cis-Aconitate  (cytosol)
   Genes: smc03846
   Note: PROTEIN_ASSOCIATION:acnA;KEGG_RID:R01900;PROTEIN_CLASS:4.2.1.3

10. Pyruvate:carbon-dioxide ligase (ADP-forming), EC 6.4.1.1
   ATP + H2CO3 + Pyruvate <=> H+ + ADP + Phosphate + Oxaloacetate  (cytosol)
   Genes: smc03895
   Note: PROTEIN_ASSOCIATION:pyc;KEGG_RID:R00344;PROTEIN_CLASS:6.4.1.1

11. (S)-Malate hydro-lyase, EC 4.2.1.2
   L-Malate <=> Fumarate + H2O  (cytosol)
   Genes: smc00149
   Note: PROTEIN_ASSOCIATION:fumC;KEGG_RID:R01082;PROTEIN_CLASS:4.2.1.2

12. Succinate:CoA ligase (ADP-forming), EC 6.2.1.5
   ATP + CoA + Succinate <=> ADP + Phosphate + Succinyl-CoA  (cytosol)
   Genes: smc02480 and smc02481
   Note: PROTEIN_ASSOCIATION:(sucC and sucD);KEGG_RID:R00405;PROTEIN_CLASS:6.2.1.4

Subsystem: Citrate cycle (TCA cycle)